Valine, leucine and isoleucine biosynthesis in Populus trichocarpa
Subsystem of Populus_trichocarpa_SEED_model (dengxiao01/model_contorl), a genome-scale metabolic model of Populus trichocarpa. It holds 8 reactions and 10 genes.
The model file names no subsystems; reactions are grouped by the subsystem or pathway that their identifiers have in BiGG, VMH, KEGG or MetaCyc, so a group may be only a fragment of its pathway.

- 3-Isopropylmalate <=> H2O + 2-Isopropylmaleate in the stroma_0. 3-Isopropylmalate hydro-lyase (EC 4.2.1.33), encoded by (Potri.010G065100.1 or Potri.008G172500.1) or Potri.003G107800.1.
- 2-Isopropylmalate <=> H2O + 2-Isopropylmaleate in the stroma_0. 2-Isopropylmalate hydro-lyase (EC 4.2.1.33), encoded by (Potri.010G065100.1 or Potri.008G172500.1) or Potri.003G107800.1.
- NAD + 3-Isopropylmalate <=> NADH + H+ + 2-isopropyl-3-oxosuccinate in the stroma_0. 3-Isopropylmalate:NAD+ oxidoreductase (EC 1.1.1.85), encoded by unknown gene.
- H+ + 2-isopropyl-3-oxosuccinate => CO2 + 4MOP in the stroma_0. 2-Oxo-4-methyl-3-carboxypentanoate decarboxylation, encoded by unknown gene.
- Pyruvate + H+ + 2-Oxobutyrate => CO2 + 2-Aceto-2-hydroxybutanoate in the stroma_0. pyruvate 2 oxobutanoate acetaldehydetransferase decarboxylating d0 (EC 2.2.1.6), encoded by (Potri.012G098300.1 or Potri.015G097200.1) or (Potri.010G178200.1 or Potri.008G078800.1 or Potri.007G142300.1).
- 2 Pyruvate + H+ => CO2 + (2S)-2-hydroxy-2-methyl-3-oxobutanoate in the stroma_0. pyruvate pyruvate acetaldehydetransferase decarboxylating d0 (EC 2.2.1.6, 4.1.3.18), encoded by (Potri.012G098300.1 or Potri.015G097200.1) or (Potri.010G178200.1 or Potri.008G078800.1 or Potri.007G142300.1).
- 2,3-Dihydroxy-3-methylvalerate => H2O + 3MOP in the stroma_0. 2 3 Dihydroxy 3 methylvalerate dehydratase d0 (EC 4.2.1.9), encoded by Potri.003G176600.1 or Potri.001G051700.1.
- H2O + Acetyl-CoA + 3-Methyl-2-oxobutanoate => CoA + H+ + 2-Isopropylmalate in the stroma_0. 3 carboxy 3 hydroxy 4 methylpentanoate 3 methyl 2 oxobutanoate lyase CoA acetylating d0 (EC 2.3.3.13, 4.1.3.12), encoded by unknown gene.

Genes: Potri.010G065100.1, Potri.008G172500.1, Potri.003G107800.1, Potri.012G098300.1, Potri.015G097200.1, Potri.010G178200.1, Potri.008G078800.1, Potri.007G142300.1, Potri.003G176600.1, Potri.001G051700.1